One subsystem of AGORA2 Enterococcus faecalis 12030, a genome-scale metabolic model of Enterococcus faecalis 12030, version 2.01: 4 reactions and 4 genes.

1. Adenine Phosphoribosyltransferase, EC 2.4.2.7, 2.4.2.8
   Adenine + 5-Phospho-alpha-D-ribose 1-diphosphate → AMP + Diphosphate  (cytosol)
   Genes: WM5_RS13615
   Rhea 16612; KEGG R00190; MetaNetX MNXR95482

2. Guanine Phosphoribosyltransferase, EC 2.4.2.22, 2.4.2.7, 2.4.2.8
   Guanine + 5-Phospho-alpha-D-ribose 1-diphosphate → GMP + Diphosphate  (cytosol)
   Genes: WM5_RS04800
   Rhea 25427; KEGG R01229; MetaNetX MNXR100409

3. Hypoxanthine Phosphoribosyltransferase (Hypoxanthine), EC 2.4.2.8
   Hypoxanthine + 5-Phospho-alpha-D-ribose 1-diphosphate → IMP + Diphosphate  (cytosol)
   Genes: WM5_RS04800
   Rhea 17976; KEGG R01132; MetaNetX MNXR100752

4. uracil phosphoribosyltransferase, EC 2.4.2.9
   5-Phospho-alpha-D-ribose 1-diphosphate + uracil → Diphosphate + UMP  (cytosol)
   Genes: (WM5_RS16610 or WM5_RS13775) and WM5_RS13775
   KEGG R00966; MetaNetX MNXR105142

Subsystem: Nucleotide salvage pathway